One subsystem of pstv7 (gregmedlock/psy_recon), a genome-scale metabolic model of an organism or community that the file does not name: 15 reactions and 17 genes.

1. IMP dehydrogenase, EC 1.1.1.205
   NAD + H2O + IMP ⇌ XMP + NADH + H+  (cytosol)
   Genes: PSPTO_1449

2. GMP synthase (glutamine-hydrolysing), EC 6.3.5.2
   H2O + ATP + L-Glutamine + XMP → GMP + H+ + L-Glutamate + PPi + AMP  (cytosol)
   Genes: PSPTO_1450

3. phosphoribosylglycinamide formyltransferase, irreversible, EC 2.1.2.2
   10-Formyltetrahydrofolate + GAR → Tetrahydrofolate + H+ + N-Formyl-GAR  (cytosol)
   Genes: PSPTO_1699

4. dGTPase, EC 3.1.5.1
   dGTP + H2O ⇌ Deoxyguanosine + Triphosphate + H+  (cytosol)
   Genes: PSPTO_2331

5. ribonucleoside-diphosphate reductase (ADP), EC 1.17.4.1
   ADP + trdrd → dADP + H2O + trdox  (cytosol)
   Genes: PSPTO_1671 and PSPTO_1661

6. guanine deaminase, EC 3.5.4.3
   Guanine + H+ + H2O → XAN + NH3  (cytosol)
   Genes: PSPTO_3663

7. H+/K+-exchanging ATPase
   H+ [cytosol] + H2O [cytosol] + ATP [cytosol] + K+ [extracellular space] ⇌ 2 H+ [extracellular space] + Phosphate [cytosol] + ADP [cytosol] + K+ [cytosol]
   Genes: PSPTO_2244 or PSPTO_2242

8. phosphoribosylaminoimidazole carboxylase, EC 4.1.1.21
   H+ + 5'-Phosphoribosyl-4-carboxy-5-aminoimidazole → AIR + CO2  (cytosol)
   Genes: PSPTO_5494

9. GTP diphosphokinase, EC 2.7.6.5
   ATP + GTP ⇌ Guanosine 5'-triphosphate,3'-diphosphate + AMP  (cytosol)
   Genes: PSPTO_1694

10. 5'-nucleotidase (AMP), EC 3.1.3.5
   H2O + AMP → H+ + Phosphate + Adenosine  (cytosol)
   Genes: PSPTO_1562

11. adentylate kinase (ITP), EC 2.7.4.3
   ITP + AMP ⇌ IDP + ADP  (cytosol)
   Genes: PSPTO_1509

12. AMP nucleosidase, EC 3.2.2.4
   H2O + AMP ⇌ ribose-5-phosphate + Adenine  (cytosol)
   Genes: PSPTO_4795

13. adenine phosphoribosyltransferase, EC 2.4.2.7, 2.4.2.8
   PRPP + Adenine → PPi + AMP  (cytosol)
   Genes: PSPTO_1990

14. IMP cyclohydrolase, EC 3.5.4.10
   H2O + IMP ⇌ FAICAR  (cytosol)
   Genes: PSPTO_4866

15. Guanosine-3',5'-bis(diphosphate) 3'-pyrophosphohydrolase, EC 3.1.7.2
   Guanosine 3',5'-bis(diphosphate) + H2O → PPi + GDP  (cytosol)
   Genes: PSPTO_0073

Subsystem: Purine metabolism